One subsystem of output_orthofinder_from_IAI1 (PaulineGHG/aucomana), a genome-scale metabolic model of an organism or community that the file does not name: 3 reactions and 5 genes.

- 4-aminobutanoate + 2-oxoglutarate <-> succinate semialdehyde + L-glutamate in the cytosol. 4-aminobutyrate aminotransferase, PLP-dependent, encoded by (EC042_1430) or (EC042_2859).
- H+ + L-glutamate -> CO2 + 4-aminobutanoate in the cytosol. glutamate decarboxylase A, PLP-dependent, encoded by (EC042_3812) or (EC042_1625).
- succinate semialdehyde + NAD+ + H2O -> succinate + NADH + 2 H+ in the cytosol. gamma-Glu-gamma-aminobutyraldehyde dehydrogenase, NAD(P)H-dependent, encoded by EC042_1428.

Genes: EC042_1430, EC042_2859, EC042_3812, EC042_1625, EC042_1428

Subsystem: GABA shunt